One subsystem of Tepidimicrobiaceae_MAG_08__testmultiplegenomes_RAST_fbamodel_SEED_model (TheMEMOLab/SalmonMicrobialGenomeAtlas_SMGA), a genome-scale metabolic model of an organism or community that the file does not name: 11 reactions and 11 genes.
The model file names no subsystems; reactions are grouped by the subsystem or pathway that their identifiers have in BiGG, VMH, KEGG or MetaCyc, so a group may be only a fragment of its pathway.

reaction | equation | compartment | EC | gene rule | PMID
ATP oxaloacetate carboxy lyase transphosphorylatingphosphoenolpyruvate forming | ATP + Oxaloacetate → ADP + CO2 + Phosphoenolpyruvate | cytosol_0 | 4.1.1.49 | Tepidimicrobiaceae_MAG_08__testmultiplegenomes.RAST.CDS.523 | -
ATP pyruvate 2 O phosphotransferase | ADP + Phosphoenolpyruvate + H+ → ATP + Pyruvate | cytosol_0 | 2.7.1.40 | Tepidimicrobiaceae_MAG_08__testmultiplegenomes.RAST.CDS.702 | -
(S)-Lactate:NAD+ oxidoreductase | NAD + L-Lactate ⇌ NADH + Pyruvate + H+ | cytosol_0 | 1.1.1.27 | Tepidimicrobiaceae_MAG_08__testmultiplegenomes.RAST.CDS.719 | -
2 phospho D glycerate hydro lyase phosphoenolpyruvate forming | 2-Phospho-D-glycerate ⇌ H2O + Phosphoenolpyruvate | cytosol_0 | 4.2.1.11 | Tepidimicrobiaceae_MAG_08__testmultiplegenomes.RAST.CDS.1839 | -
D-Glyceraldehyde-3-phosphate:NAD+ oxidoreductase(phosphorylating) | NAD + Phosphate + Glyceraldehyde3-phosphate ⇌ NADH + H+ + 1,3-Bisphospho-D-glycerate | cytosol_0 | 1.2.1.12, 1.2.1.59 | Tepidimicrobiaceae_MAG_08__testmultiplegenomes.RAST.CDS.1843 | -
ATP:3-phospho-D-glycerate 1-phosphotransferase | ATP + 3-Phosphoglycerate ⇌ ADP + 1,3-Bisphospho-D-glycerate | cytosol_0 | 2.7.2.3 | Tepidimicrobiaceae_MAG_08__testmultiplegenomes.RAST.CDS.1842 | -
beta-D-Glucose 6-phosphate ketol-isomerase | beta-D-Glucose 6-phosphate ⇌ D-fructose-6-phosphate | cytosol_0 | 5.3.1.9 | Tepidimicrobiaceae_MAG_08__testmultiplegenomes.RAST.CDS.506 or Tepidimicrobiaceae_MAG_08__testmultiplegenomes.RAST.CDS.72 | -
D glyceraldehyde 3 phosphate aldose ketose isomerase | Glyceraldehyde3-phosphate ⇌ Glycerone-phosphate | cytosol_0 | 5.3.1.1 | Tepidimicrobiaceae_MAG_08__testmultiplegenomes.RAST.CDS.1841 | -
2-Phospho-D-glycerate 2,3-phosphomutase | 2-Phospho-D-glycerate ⇌ 3-Phosphoglycerate | cytosol_0 | 5.4.2.1, 5.4.2.11, 5.4.2.12 | Tepidimicrobiaceae_MAG_08__testmultiplegenomes.RAST.CDS.1541 or Tepidimicrobiaceae_MAG_08__testmultiplegenomes.RAST.CDS.1840 | -
alpha-D-Glucose 1-phosphate 1,6-phosphomutase | D-glucose-6-phosphate → Glucose-1-phosphate | cytosol_0 | 5.4.2.2, 5.4.2.5 | unknown gene | -
Acetate:CoA ligase (ADP-forming) | ATP + Acetate + CoA → Phosphate + Acetyl-CoA + ADP | cytosol_0 | 6.2.1.13 | unknown gene | -

Subsystem: Glycolysis / Gluconeogenesis